Path2Models BMID000000141259: Sesquiterpenoid and triterpenoid biosynthesis
Organism: Alicycliphilus denitrificans (strain DSM 14773 / CIP 107495 / K601)
3 reactions and 1 gene.
The model assigns no subsystems; reactions are grouped by the KEGG pathway of their KEGG reaction, so a group may be only a fragment of its pathway. Arrows are two-way because the pipeline did not curate directions.

reaction | equation | compartment | EC | gene rule | PMID
farnesyl-diphosphate:farnesyl-diphosphate farnesyltransferase | 2 Farnesyl diphosphate <=> diphosphate(3-) + presqualene diphosphate | intracellular | 2.5.1.-, 2.5.1.103, 2.5.1.21, 2.5.1.96 | MetaCyc_GHU6_1472_MONOMER | -
presqualene-diphosphate diphosphate-lyase (reducing, squalene-forming) | H(+) + presqualene diphosphate + NADPH <=> diphosphate(3-) + squalene + NADP(+) | intracellular | 1.3.1.-, 1.3.1.96, 2.5.1.21 | MetaCyc_GHU6_1472_MONOMER | -
squalene,NADPH:oxygen oxidoreductase (2,3-epoxidizing) | H(+) + squalene + dioxygen + NADPH <=> (S)-2,3-epoxysqualene + H2O + NADP(+) | intracellular | 1.14.13.132, 1.14.99.7 | - | -